One subsystem of Lactobacillus brevis strain TMW 1.2112 (Tjmoutinho/Lactobacillus), a genome-scale metabolic model of Levilactobacillus brevis: 18 reactions and 5 genes.
The model file names no subsystems; reactions are grouped by the subsystem or pathway that their identifiers have in BiGG, VMH, KEGG or MetaCyc, so a group may be only a fragment of its pathway.

1. L-Glutamate:tRNA(Glu) ligase (AMP-forming), EC 6.1.1.17, 6.1.1.24
   ATP + L-Glutamate + tRNA-Glu → PPi + AMP + H+ + L-Glutamyl-tRNA-Glu  (cytosol)
   Genes: 1580__SBML_DOTuSBML_DOT__peg_._115 or 1580__SBML_DOTuSBML_DOT__peg_._1953

2. precorrin-8X methylmutase, EC 5.4.1.2, 5.4.99.60
   2 H+ + Cobalt-precorrin 8 ⇌ Cobyrinate  (cytosol)
   Genes: 1580__SBML_DOTuSBML_DOT__peg_._530 or 1580__SBML_DOTuSBML_DOT__peg_._531

3. Precorrin 8X 11,12-methylmutase, EC 5.4.1.2, 5.4.99.61
   3 H+ + Precorrin 8 ⇌ Hydrogenobyrinate  (cytosol)
   Genes: 1580__SBML_DOTuSBML_DOT__peg_._530 or 1580__SBML_DOTuSBML_DOT__peg_._531

4. Nicotinate-nucleotide:dimethylbenzimidazole phospho-D-ribosyltransferase, EC 2.4.2.21
   Nicotinate ribonucleotide + Dimethylbenzimidazole → H+ + Niacin + alpha-Ribazole 5'-phosphate  (cytosol)

5. alpha-ribazole 5-phosphate phosphatase, EC 3.1.3.73
   H2O + alpha-Ribazole 5'-phosphate → Phosphate + alpha-Ribazole  (cytosol)

6. Adenosylcobalamin 5'-phosphate synthase, EC 2.7.8.26
   alpha-Ribazole + Adenosylcobinamide-GDP → H+ + GMP + Calomide  (cytosol)

7. protoheme ferro-lyase (protoporphyrin-forming), EC 4.99.1.1
   Heme + 2 H+ → Protoporphyrin + Fe2+  (cytosol)

8. Protoporphyrinogen-IX:oxygen oxidoreductase, EC 1.3.3.4
   6 H2O + 2 Protoporphyrin → 3 O2 + 2 ProtoporphyrinogenIX  (cytosol)

9. Coproporphyrinogen:oxygen oxidoreductase(decarboxylating), EC 1.3.3.3
   2 H2O + 2 CO2 + ProtoporphyrinogenIX → O2 + 2 H+ + CoproporphyrinogenIII  (cytosol)

10. Uroporphyrinogen-III carboxy-lyase, EC 4.1.1.37
   4 CO2 + CoproporphyrinogenIII → 4 H+ + UroporphyrinogenIII  (cytosol)

11. S-Adenosyl-L-methionine:uroporphyrin-III C-methyltransferase, EC 2.1.1.107
   2 S-Adenosyl-L-methionine + UroporphyrinogenIII → 2 S-Adenosyl-homocysteine + H+ + Precorrin 2  (cytosol)

12. S-Adenosyl-L-methionine:uroporphyrin-III C-methyltransferase, EC 1.3.1.76
   NAD + Precorrin 2 → NADH + 2 H+ + Sirohydrochlorin  (cytosol)

13. S-Adenosyl-L-methionine:uroporphyrin-III C-methyltransferase, EC 4.99.1.4
   Sirohydrochlorin + Fe2+ → 2 H+ + Siroheme  (cytosol)

14. Fe(II):oxygen oxidoreductase, EC 1.16.3.1
   2 H2O + 4 fe3 → O2 + 4 H+ + 4 Fe2+  (cytosol)

15. ATP:cobinamide Cobeta-adenosyltransferase, EC 2.5.1.17
   ATP + H+ + Cobinamide → Triphosphate + Adenosyl cobinamide  (cytosol)

16. Adenosyl cobinamide kinase, EC 2.7.1.156
   ATP + Adenosyl cobinamide ⇌ ADP + H+ + Adenosyl cobinamide phosphate  (cytosol)
   Genes: 1580__SBML_DOTuSBML_DOT__peg_._709

17. rxn04413, EC 2.7.1.156
   GTP + Adenosyl cobinamide ⇌ GDP + H+ + Adenosyl cobinamide phosphate  (cytosol)
   Genes: 1580__SBML_DOTuSBML_DOT__peg_._709

18. Adenosyl cobinamide phosphate guanyltransferase, EC 2.7.7.62
   GTP + Adenosyl cobinamide phosphate → PPi + H+ + Adenosylcobinamide-GDP  (cytosol)

Genes: 1580__SBML_DOTuSBML_DOT__peg_._115, 1580__SBML_DOTuSBML_DOT__peg_._1953, 1580__SBML_DOTuSBML_DOT__peg_._709, 1580__SBML_DOTuSBML_DOT__peg_._530, 1580__SBML_DOTuSBML_DOT__peg_._531

Subsystem: Porphyrin and chlorophyll metabolism